Reactions with no subsystem in Ewingella americana
Subsystem of 41202.12 (emmamglass/ProbioticsAndWomensHealth), a genome-scale metabolic model of Ewingella americana. It holds 117 reactions and 198 genes.
The model names genes by KEGG entries, such as ark:D6B99_10460. These are probably homologs, not this organism's own genes.

1. Pled (rxn26310_c), EC 2.7.7.65
   2 GTP ⇌ cdiGMP + 2 PPi + 2 H+  (cytosol)
   Genes: ark:D6B99_10460 or mzi:HWN40_09105 or stha:NCTC11429_05170 or pseg:D3H65_12040 or cck:Ccar_06880 or amah:DLM_2714 or afl:Aflv_1936 or afw:Anae109_2257 or mlg:CWB41_12510 or tjr:TherJR_1765 or pprf:DPRO_1663 or pgo:FSB84_16470 or cpaf:C6V80_04745 or ccx:COCOR_04267 or eame:GXP68_03175 or geo:Geob_2621 or rpod:E0E05_07375 or fgg:FSB75_09435 or mzi:HWN40_06070 or kst:KSMBR1_1896 or gen:GM3709_847 or swo:Swol_0600 or msj:MSSAC_2753 or azo:azo3777 or caby:Cabys_1654

2. Phosphodiesterase (Misleading) (rxn26073_c), EC 3.1.4.52
   H2O + cdiGMP ⇌ 5'-Phosphoguanylyl(3'->5')guanosine + H+  (cytosol)
   Genes: vmi:AL543_17565 or lew:DAI21_21145 or ecv:APECO1_3483 or vcf:IR04_13480 or ksc:CD178_02739 or zdf:AN401_00140 or esc:Entcl_0775 or keu:S101446_02025 or vcx:VAA049_1151 or elh:ETEC_4447

3. (5-L-Glutamyl)-Peptide:Se-Methylselenocysteine 5-Glutamyltransferase (rxn06817_c), EC 2.3.2.2
   Se-Methylselenocysteine + (5-L-Glutamyl)-peptide ⇌ 5-L-Glutamyl-Se-methylselenocysteine + Peptide  (cytosol)
   Genes: bxe:Bxe_B1050 or eame:GXP68_04400

4. gamma-glutamyltranspeptidase family protein (rxn31675_c), EC 2.3.2.2
   Leukotriene C4 + H2O ⇌ LTD4 + 2-Aminoglutaric acid  (cytosol)
   Genes: bxe:Bxe_B1050 or eame:GXP68_04400

5. Gamma Glutamyl Beta Aminopropiononitrile Amidohydrolase (rxn31443_c)
   2-Aminoglutaric acid + H+ + L-3-Cyanoalanine → gamma-Glutamyl-3-aminopropiononitrile + H2O + CO2  (cytosol)
   Genes: bxe:Bxe_B1050 or eame:GXP68_04400

6. menaquinol:O2 oxidoreductase (H+-transporting) (rxn16334_c), EC 1.10.3.12
   2 Menaquinol + O2 ⇌ 2 mql7 + 2 H2O  (cytosol)
   Genes: anx:ACH33_00660 or tvu:AB849_008545 or pvo:PVOR_12300 or anm:GFC28_2744

7. Hydrogen Sulfide Nadp Oxidoreductase (rxn31408_c)
   H2S + 3 H2O + NADP ⇌ NADPH + 5 H+ + Sulfite  (cytosol)
   Genes: gpb:HDN1F_05900 or rpc:RPC_0660 or bwd:CT694_25435 or eame:GXP68_17015 or ael:NCTC12917_00963 or bpe:BP1209 or rah:Rahaq_0671

8. O3-Acetyl-L-serine acetate-lyase (adding hydrogen sulfide) (rxn33241_c), EC 2.5.1.47, 2.5.1.49
   H2S2O3 + O-Acetyl-L-serine + trdrd ⇌ Acetate + H+ + Sulfite + L-Cysteine + trdox  (cytosol)
   Genes: eame:GXP68_05820 or pfla:Pflav_073950 or mgy:MGMSRv2__0393 or eame:GXP68_04620

9. acetate:[acyl-carrier-protein] ligase (AMP-forming) (rxn16317_c), EC 6.2.1.35
   ATP + Acetate + ACP ⇌ PPi + AMP + H+ + Acetyl-ACP  (cytosol)

10. O-Succinylhomoserine (Thiol)-Lyase (rxn32907_c), EC 2.5.1.48
   L-Cysteine + O-Succinyl-L-homoserine → Cystathionine + Succinate + H+  (cytosol)
   Genes: eame:GXP68_20605

11. Protein biosynthesis (protein_rxn)
   0.5 L-Alanine + 0.25 L-Arginine + 0.5 L-Asparagine + 0.5 L-Aspartate + 0.05 L-Cysteine + 0.25 L-Glutamine + 0.5 L-Glutamate + 0.5 Glycine + 0.05 L-Histidine + 0.5 L-Isoleucine + 0.5 L-Leucine + 0.5 L-Lysine + 0.25 L-Methionine + 0.5 L-Phenylalanine + 0.25 L-Proline + 0.5 L-Serine + 0.5 L-Threonine + 0.05 L-Tryptophan + 0.25 L-Tyrosine + 0.5 L-Valine + H2O + 20 ATP → Protein biosynthesis + 20 ADP + 20 Phosphate  (cytosol)

12. Biomass Reaction (biomass_GmPos)
   0.4 Protein biosynthesis + 0.15 RNA transcription + 0.05 DNA replication + 0.05 Lipid + 0.2 Cell Wall polymer + 0.2 Cofactor Pool + 20 H2O + 20 ATP → Biomass + 20 ADP + 20 Phosphate  (cytosol)

13. Purine-Nucleoside:Phosphate Ribosyltransferase (rxn01684_c), EC 2.4.2.1
   Purine + Ribose 1-phosphate → Nebularine + Phosphate  (cytosol)
   Genes: eame:GXP68_17850 or apv:Apar_0977 or eame:GXP68_13025

14. ethanol:quinone oxidoreductase (rxn16323_c), EC 1.1.5.5
   Ethanol + Q ⇌ Acetaldehyde + QH2  (cytosol)
   Genes: palh:B1H58_09545 or cem:LH23_22065 or bcen:DM39_3470 or pfo:Pfl01_0084

15. Methanol Hydrogen Peroxide Oxidoreductase (rxn31397_c), EC 1.11.1.21, 1.11.1.6, 1.11.1.7
   H2O2 + Methanol → Formaldehyde + 2 H2O  (cytosol)
   Genes: eame:GXP68_12145 or eame:GXP68_13055 or eame:GXP68_06795 or eame:GXP68_19985

16. Cyanoglycoside glucohydrolase (rxn32425_c), EC 3.2.1.21
   Cyanoglycoside + H2O ⇌ Cyanohydrin + D-Glucose  (cytosol)
   Genes: noa:BKM31_32915 or now:GBF35_11770 or eame:GXP68_18910 or eame:GXP68_18480

17. B-Galactosidase (rxn29965_c), EC 3.2.1.108, 3.2.1.23
   Galactose + D-Glucose → LACT + H2O  (cytosol)
   Genes: vbh:CMV30_06060 or kpnk:BN49_2708 or lrs:PX52LOC_03356 or raa:Q7S_17720

18. (FeFe)-hydrogenase (rxn35454_c), EC 1.12.7.2, 1.12.99.-
   2 H+ + 2 Reducedferredoxin ⇌ H2 + 2 Oxidizedferredoxin  (cytosol)
   Genes: atm:ANT_22050 or vai:BU251_04515

19. RXN-11281 (rxn28181_c)
   neryl cation ⇌ alpha-terpinyl cation + H2  (cytosol)

20. 1,2-Dihydroxy-1,2-dihydrophenylacetyl-CoA Hydratase/Isomerase/Ketothiolase complex (rxn12772_c)
   1,2-Dihydroxy-1,2-dihydrophenylacetyl-CoA + 2 H2O + CoA ⇌ Acetyl-CoA + H+ + (3S)-3-Hydroxyadipyl-CoA + H2  (cytosol)

21. acetyl-CoA:phosphinothricin N-acetyltransferase (rxn15875_c), EC 2.3.1.183
   L-2-Amino-4-(hydroxymethylphosphinyl)butanoate + Acetyl-CoA ⇌ N-Acetylphinothricin + CoA + H+  (cytosol)
   Genes: sxi:SXIM_43020

22. Acetyl-Coa Carboxylase (Biotin-Dependent) (rxn34705_c), EC 6.4.1.2
   Acetyl-CoA + Carboxybiotin-carboxyl-carrier protein ⇌ Malonyl-CoA + Holo-[carboxylase]  (cytosol)
   Genes: eame:GXP68_03660 or eame:GXP68_06540

23. B-Ketoacyl Synthetase (Octadecanoate) (rxn10029_c)
   16 NADPH + Acetyl-CoA + 23 H+ + 8 Malonyl-CoA → ocdca + 7 H2O + 16 NADP + 9 CoA + 8 CO2  (cytosol)

24. Phospholipase A1 (phosphatidate, n-C18:0) (periplasm) (rxn09128_c), EC 3.1.1.32
   1,2-dioctadecanoyl-sn-glycerol 3-phosphate + H2O ⇌ 2-octadecanoyl-sn-glycerol 3-phosphate + H+ + ocdca  (cytosol)

25. Lysophospholipase L2 (2-acylglycerophosphotidate, n-C18:0) (rxn08822_c), EC 3.1.1.5
   H2O + 2-octadecanoyl-sn-glycerol 3-phosphate ⇌ 2 H+ + Glycerol-3-phosphate + ocdca  (cytosol)

26. Phosphatidylglycerol synthase (n-C14:0) (rxn09109_c), EC 2.7.8.5
   Glycerol-3-phosphate + CDP-1,2-ditetradecanoylglycerol ⇌ Phosphatidylglycerophosphate ditetradecanoyl + CMP  (cytosol)

27. Lipid composition (lipid_rxn)
   0.005 Phosphatidylglycerophosphate ditetradecanoyl + 0.005 Phosphatidylglycerophosphate dihexadecanoyl + 0.005 Phosphatidylglycerol dioctadecanoyl + 0.005 Diglucosyl-1,2 dipalmitoylglycerol + 0.005 Diglucosyl-1,2 dimyristoylglycerol + 0.005 Monoglucosyl-1,2 dipalmitoylglycerol + 0.005 Monoglucosyl-1,2 dimyristoylglycerol → Lipid  (cytosol)

28. Glycerol-3-Phosphate: Acyl-Coa Acyltransferase (16:0) (rxn10202_c), EC 2.3.1.15
   H+ + Glycerol-3-phosphate + Palmitoyl-CoA ⇌ CoA + 1-hexadecanoyl-sn-glycerol 3-phosphate  (cytosol)

29. palmitoyl-1-acylglycerol-3-phosphate O-acyltransferase (rxn10211_c), EC 2.3.1.51
   1-hexadecanoyl-sn-glycerol 3-phosphate + Palmitoyl-CoA ⇌ CoA + 1,2-dihexadecanoyl-sn-glycerol 3-phosphate  (cytosol)

30. CDP-diacylglycerol synthetase (n-C16:0) (rxn08309_c), EC 2.7.7.41
   1,2-dihexadecanoyl-sn-glycerol 3-phosphate + CTP ⇌ CDP-1,2-dihexadecanoylglycerol + PPi + H+  (cytosol)

31. Phosphatidylglycerol synthase (n-C16:0) (rxn09111_c), EC 2.7.8.5
   Glycerol-3-phosphate + CDP-1,2-dihexadecanoylglycerol ⇌ Phosphatidylglycerophosphate dihexadecanoyl + CMP  (cytosol)

32. Phosphatidate phosphatase (n-C16:0) (rxn09065_c), EC 3.1.3.4
   H2O + 1,2-dihexadecanoyl-sn-glycerol 3-phosphate ⇌ 1,2-Diacyl-sn-glycerol dihexadecanoyl + Phosphate + H+  (cytosol)

33. palmitoyl-UDP-glucosyltransferase (monoglucosyl) (rxn10280_c)
   UDP-glucose + 1,2-Diacyl-sn-glycerol dihexadecanoyl ⇌ UDP + Monoglucosyl-1,2 dipalmitoylglycerol  (cytosol)

34. palmitoyl-UDP-glucosyltransferase (diglucosyl) (rxn10271_c)
   Monoglucosyl-1,2 dipalmitoylglycerol + UDP-glucose ⇌ Diglucosyl-1,2 dipalmitoylglycerol + UDP  (cytosol)

35. glycerol-3-phosphate acyltransferase (C14:0) (rxn08547_c), EC 2.3.1.15
   Glycerol-3-phosphate + Myristoyl-ACP ⇌ ACP + 1-tetradecanoyl-sn-glycerol 3-phosphate  (cytosol)

36. 1-tetradecanoyl-sn-glycerol 3-phosphate O-acyltransferase (n-C14:0) (rxn08084_c), EC 2.3.1.51
   1-tetradecanoyl-sn-glycerol 3-phosphate + H+ + Myristoyl-ACP ⇌ 1,2-ditetradecanoyl-sn-glycerol 3-phosphate + ACP  (cytosol)

37. CDP-diacylglycerol synthetase (n-C14:0) (rxn08307_c), EC 2.7.7.41
   1,2-ditetradecanoyl-sn-glycerol 3-phosphate + CTP ⇌ CDP-1,2-ditetradecanoylglycerol + PPi + H+  (cytosol)

38. diacylglycerol kinase (n-C14:0) (rxn08295_c), EC 2.7.1.107
   ATP + 1,2-Diacyl-sn-glycerol ditetradecanoyl ⇌ ADP + 1,2-ditetradecanoyl-sn-glycerol 3-phosphate  (cytosol)

39. B-Ketoacyl Synthetase (Palmitate, N-C16:0) (rxn05291_c)
   14 NADPH + Acetyl-CoA + 20 H+ + 7 Malonyl-CoA → 6 H2O + 14 NADP + 8 CoA + 7 CO2 + Palmitate  (cytosol)

40. b-ketoacyl synthetase (n-C18:1) (rxn10030_c)
   15 NADPH + Acetyl-CoA + 22 H+ + 8 Malonyl-CoA ⇌ octadecenoate + 7 H2O + 15 NADP + 9 CoA + 8 CO2  (cytosol)

41. Fatty acid oxidation (octadecenoate) (rxn10643_c)
   8 H2O + ATP + 8 NAD + 9 CoA + 7 FAD + octadecenoate ⇌ 8 NADH + PPi + AMP + 9 Acetyl-CoA + 9 H+ + 7 FADH2  (cytosol)

42. Cofactor Pool (cofactor_rxn)
   0.005 Na+ + 0.005 K+ + 0.005 BIOT + 0.005 PAN + 0.005 Pyridoxol + 0.005 Folate + 0.005 Nicotinamide + 0.005 ABEE + 0.005 Riboflavin + 0.005 Thiamin + 0.005 Co2+ + 0.005 Mn2+ + 0.005 Mg + 0.005 Ca2+ + 0.005 Fe2+ + 0.005 Cl- + 0.005 Acetyl-CoA + 0.0005 CoA + 0.0005 FAD + 0.005 NAD + 0.005 NADH + 0.005 NADP + 0.005 NADPH + 0.005 ATP + 0.005 ADP + 0.5 Phosphate + 0.005 PPi + 0.005 GTP + 0.005 GDP → Cofactor Pool  (cytosol)

43. Fatty acid oxidation (n-C16:0) (rxn10104_c)
   7 NADH + PPi + AMP + 8 Acetyl-CoA + 8 H+ + 7 FADH2 → 7 H2O + ATP + 7 NAD + 8 CoA + 7 FAD + Palmitate  (cytosol)

44. Fatty acid oxidation (octadecanoate) (rxn10106_c)
   8 NADH + PPi + AMP + 9 Acetyl-CoA + 9 H+ + 8 FADH2 → 8 H2O + ATP + 8 NAD + 9 CoA + 8 FAD + ocdca  (cytosol)

45. biotin carboxylase (rxn34708_c), EC 6.3.4.14
   Holo-[carboxylase] + ATP + H2CO3 ⇌ Carboxybiotin-carboxyl-carrier protein + ADP + Phosphate + H+  (cytosol)
   Genes: eame:GXP68_18790

46. RXN-11289 (rxn28184_c)
   Isopentenyldiphosphate + DMAPP + H2 ⇌ PPi + 4 H+ + neryl diphosphate  (cytosol)

47. RXN-11280 (rxn28180_c)
   neryl diphosphate + 3 H+ ⇌ neryl cation + PPi  (cytosol)

48. Phenylacetyl-CoA oxygenase/reductase (rxn12776_c)
   O2 + Phenylacetyl-CoA + H2 ⇌ 1,2-Dihydroxy-1,2-dihydrophenylacetyl-CoA  (cytosol)

49. RXN-11287 (rxn28183_c)
   alpha-terpinyl cation ⇌ (-)-beta-Phellandrene + H+  (cytosol)

50. (S)-2-Acetolactate pyruvate-lyase (carboxylating) (rxn34626_c), EC 2.2.1.6
   2-Hydroxyethyl-ThPP + Pyruvate ⇌ TPP + (2S)-2-hydroxy-2-methyl-3-oxobutanoate  (cytosol)
   Genes: eame:GXP68_17495 or eame:GXP68_02620 or eame:GXP68_20445 or eame:GXP68_17500 or eame:GXP68_12080 or eame:GXP68_20450 or rub:GBA63_11955

51. (S)-2-Aceto-2-hydroxybutanoate pyruvate-lyase (carboxylating) (rxn31792_c), EC 2.2.1.6
   2-Oxobutyrate + 2-Hydroxyethyl-ThPP ⇌ 2-Aceto-2-hydroxybutanoate + TPP  (cytosol)
   Genes: eame:GXP68_17495 or eame:GXP68_02620 or eame:GXP68_20445 or eame:GXP68_17500 or eame:GXP68_12080 or eame:GXP68_20450 or rub:GBA63_11955

52. 2-Acetolactate pyruvate-lyase (carboxylating) (rxn33391_c), EC 2.2.1.6
   Pyruvate + 2-Hydroxyethyl-ThPP ⇌ TPP + ALCTT  (cytosol)
   Genes: eame:GXP68_17495 or eame:GXP68_02620 or eame:GXP68_17500 or eame:GXP68_12080 or eame:GXP68_20450 or rub:GBA63_11955

53. 3'(2'),5'-BISPHOSPHATE-NUCLEOTIDASE-RXN (rxn32810_c), EC 3.1.3.7
   Adenosine 3-5-bisphosphate + H2O → Phosphate + AMP  (cytosol)
   Genes: eame:GXP68_19365 or dal:Dalk_2742 or eame:GXP68_08895 or kst:KSMBR1_2007

54. Glycodeoxycholate amidohydrolase (rxn03094_c), EC 3.5.1.24
   Glycodeoxycholate + H2O ⇌ Deoxycholate + Glycine  (cytosol)
   Genes: adp:NCTC12871_00060

55. Taurodeoxycholate amidohydrolase (rxn03095_c), EC 3.5.1.24
   Taurodeoxycholate + H2O ⇌ Taurine + Deoxycholate  (cytosol)
   Genes: adp:NCTC12871_00060

56. Aconitate Hydratase, Glyoxysome (rxn35518_c), EC 4.2.1.3
   Citrate ⇌ Isocitrate  (cytosol)
   Genes: eame:GXP68_17310 or hyf:DTO96_101282 or eame:GXP68_08970

57. glutathione-disulfide reductase (rxn34789_c), EC 1.8.1.7
   NADH + H+ + Oxidized glutathione ⇌ NAD + 2 GSH  (cytosol)
   Genes: eame:GXP68_00665 or llm:llmg_2331

58. N-Acetylmuramoyl-Ala amidohydrolase (rxn02875_c), EC 3.5.1.28
   N-Acetylmuramoyl-Ala + H2O ⇌ N-Acetyl-D-muramoate + L-Alanine  (cytosol)
   Genes: srq:SR187_6300 or eame:GXP68_03460 or asm:MOUSESFB_0218 or eame:GXP68_19480 or spdr:G6053_23675 or jeh:EJN90_06415 or psy:PCNPT3_02190 or cth:Cthe_0605 or rsn:RSPO_m00622 or eame:GXP68_11075 or cpo:COPRO5265_1143 or eame:GXP68_05740 or roc:HF520_02550

59. N-acyl-L-homoserine-lactone lactonohydrolase (rxn14399_c), EC 3.1.1.81
   N-Acyl-L-homoserine lactone + H2O ⇌ N-Acyl-L-homoserine + H+  (cytosol)
   Genes: eame:GXP68_02130 or aeb:C6I20_04030 or pig:EGT29_23595 or mmar:MODMU_2622

60. 6-Phospho-Beta-D-Glucosyl-(1->4)-D-Glucose 6-Phosphoglucohydrolase (rxn15078_c), EC 3.2.1.86
   cellobiose 6-phoshate + H2O ⇌ beta-D-Glucose + beta-D-Glucose 6-phosphate  (cytosol)
   Genes: eame:GXP68_00815 or eame:GXP68_01150 or eame:GXP68_18090 or eame:GXP68_15490 or eame:GXP68_18410 or eame:GXP68_11910 or rox:BV494_06635

61. 2-dehydro-L-idonate:NADP+ 5-oxidoreductase (rxn15833_c), EC 1.1.1.274
   2-Dehydro-D-galactonate + NADP ⇌ 2,5-diketo-D-gluconate + NADPH + H+  (cytosol)
   Genes: eame:GXP68_02295 or hadh:FRZ61_42130

62. Malate Oxidase (rxn20161_c), EC 1.1.3.3
   O2 + L-Malate → H2O2 + Oxaloacetate  (cytosol)
   Genes: eame:GXP68_00555

63. 4-(phosphonooxy)threonine:NAD oxidoreductase (rxn11663_c), EC 1.1.1.262
   NAD + 4-(Phosphonooxy)-threonine → NADH + CO2 + 3-Amino-2-oxopropyl phosphate  (cytosol)
   Genes: eame:GXP68_17605 or rhj:HZY79_12550

64. ATP:N-acetyl-D-glucosamine 1-phosphotransferase (rxn15882_c), EC 2.7.1.162
   N-Acetyl-beta-D-glucosamine + ATP ⇌ 2-acetamido-2-deoxy-1-O-phosphonato-alpha-D-glucopyranose + ADP + H+  (cytosol)
   Genes: sgn:SGRA_0649 or shz:shn_20120

65. tRNA containing 5-carboxymethylaminomethyl-2-thiouridine:oxygenoxidoreductase (rxn13976_c), EC 1.5.3.-
   tRNA containing cnm5s2U + H2O + O2 ⇌ tRNA containing 5-aminomethyl-2-thiouridine + H2O2 + Glyoxalate  (cytosol)
   Genes: eame:GXP68_06470

66. S-adenosyl-L-methionine:tRNA 5-methylaminomethyl-2-thiouridinemethyltransferase (rxn14216_c), EC 2.1.1.61
   tRNA containing 5-aminomethyl-2-thiouridine + S-Adenosyl-L-methionine ⇌ tRNA containing 5-methylaminomethyl-2-thiouridylate + S-Adenosyl-homocysteine + H+  (cytosol)
   Genes: eame:GXP68_06470

67. precorrin-6Y C5,15-methyltransferase (decarboxylating) (rxn04051_c), EC 2.1.1.132
   Cobalt-precorrin 6B + 2 S-Adenosyl-L-methionine ⇌ Cobalt-precorrin 8 + CO2 + 2 S-Adenosyl-homocysteine + H+  (cytosol)
   Genes: mvu:Metvu_1478

68. NADH:(quinone-acceptor) oxidoreductase (rxn06429_c), EC 1.6.5.2
   Vitamin K + NADH + H+ ⇌ Reduced Vitamin K + NAD  (cytosol)
   Genes: cem:LH23_04405 or nfl:COO91_09406 or nei:BG910_01305 or esj:SJ05684_b55300 or dgi:Desgi_2643 or cvi:CV_0290 or rsp:RSP_3025 or dat:HRM2_16600 or epe:CI789_05975 or eame:GXP68_21530 or abas:ACPOL_0291 or cih:ATE47_03145

69. GDP-mannose:D-Glc-beta-(1->4)-Glc-alpha-1-diphospho-ditrans,octacis-undecaprenol 3-alpha-mannosyltransferase (rxn16581_c), EC 2.4.1.252
   D-Glc-beta-(1->4)-Glc-alpha-1-diphospho-ditrans,octacis-undecaprenol + GDP-mannose ⇌ D-Man-alpha-(1->3)-D-Glc-beta-(1->4)-D-Glc-alpha-1-diphospho-ditrans,octacis-undecaprenol + GDP  (cytosol)
   Genes: sjp:SJA_C2-01960

70. [enzyme]-S-sulfanylcysteine:tRNA-uridine sulfurtransferase(ATP-hydrolysing) (rxn14132_c), EC 2.8.1.4
   tRNA uridine + C15812 + ATP ⇌ tRNA containing s2U + C15811 + PPi + AMP  (cytosol)
   Genes: eame:GXP68_07820 or fph:Fphi_1863

71. R05617_c (rxn31476_c)
   14 Farnesylfarnesylgeraniol + 37 1-4-Dihydroxy-2-naphthoate ⇌ 27 CO2 + 14 PPi + 135 H+ + 47 2dmmq7  (cytosol)
   Genes: eame:GXP68_20645

72. rxn03282 (rxn03282_c), EC 1.1.1.1
   5beta-Cholestane-3alpha,7alpha,26-triol + NAD ⇌ 3alpha,7alpha-Dihydroxy-5beta-cholestan-26-al + NADH + H+  (cytosol)
   Genes: btn:BTF1_14775 or reh:H16_B1699 or atu:Atu5240 or bxe:Bxe_C1266

73. 3alpha,7alpha-Dihydroxy-5beta-cholestan-26-al:NAD+ oxidoreductase (rxn33557_c), EC 1.2.1.3
   H2O + NAD + 3alpha,7alpha-Dihydroxy-5beta-cholestan-26-al ⇌ 3alpha,7alpha-Dihydroxy-5beta-cholestanate + NADH + 2 H+  (cytosol)
   Genes: eame:GXP68_16080 or sld:T261_0279 or eame:GXP68_01935

74. 2-Propyn-1-al:NAD+ oxidoreductase (rxn32956_c), EC 1.2.1.3
   2-Propyn-1-al + H2O + NAD ⇌ Propynoate + NADH + 2 H+  (cytosol)
   Genes: eame:GXP68_16080 or sld:T261_0279 or eame:GXP68_01935

75. tRNA-guanine:queuine tRNA-ribosyltransferase (rxn06485_c), EC 2.4.2.29
   Base Q + tRNA guanine ⇌ tRNA queuine + Guanine  (cytosol)
   Genes: eame:GXP68_04420 or psf:PSE_3210

76. dTDPglucose 4-epimerase (rxn32605_c), EC 5.1.3.2
   dTDPglucose ⇌ dTDP-galactose  (cytosol)
   Genes: hee:hmeg3_21245 or tsu:Tresu_0912 or nwa:Nwat_0918 or eame:GXP68_14745 or mtu:Rv0806c or rul:UC8_44510 or ssyi:EKG83_15165 or bcv:Bcav_1198

77. Monocarboxylic acid amide amidohydrolase (rxn06522_c), EC 3.5.1.4
   Monocarboxylic acid amide + H2O ⇌ NH3 + Carboxylic acid  (cytosol)
   Genes: vei:Veis_0353 or fri:FraEuI1c_4979 or lagg:B0E33_10030

78. Dihydrolipoamide Dehydrogenase (rxn38078_c), EC 1.8.1.4
   Dihydrolipoamide + NAD ⇌ Lipoamide + NADH + H+  (cytosol)
   Genes: eame:GXP68_17315

79. PYRUVATEDECARB-RXN (rxn38276_c), EC 1.2.4.1
   Pyruvate + H+ + Lipoamide → S-Acetyldihydrolipoamide + CO2  (cytosol)
   Genes: eame:GXP68_17325

80. 3-Methyl-2-Oxobutanoate:Lipoamide Oxidoreductase(Decarboxylating And Acceptor-2-Methylpropanoylating) (rxn30541_c), EC 1.2.4.4
   H+ + 3-Methyl-2-oxobutanoate + Lipoamide → S-(2-Methylpropionyl)-dihydrolipoamide + CO2  (cytosol)
   Genes: sta:STHERM_c19760

81. 2-oxoisovalerate dehydrogenase, putative / 3-methyl-2-oxobutanoate dehydrogenase, putative / branched-chain alpha-keto acid dehydrogenase E1 alpha subunit, putative (rxn31250_c), EC 1.2.4.4
   2-Oxo-3-methylvalerate + H+ + Lipoamide ⇌ S-(2-Methylbutanoyl)-dihydrolipoamide + CO2  (cytosol)
   Genes: sta:STHERM_c19760

82. Udp Glucose Nad 6 Oxidoreductase (rxn31394_c)
   H2O + NAD + UDP-glucose → UDPglucuronate + NADH + 4 H+  (cytosol)
   Genes: eame:GXP68_08760

83. ATP:adenylylsulfate 3'-phosphotransferase (rxn03372_c), EC 2.7.1.25
   ATP + Adenylylselenate ⇌ 3'-Phosphoadenylylselenate + ADP + H+  (cytosol)
   Genes: alus:STSP2_00020 or rop:ROP_09870 or eame:GXP68_16985 or bju:BJ6T_83700 or nio:NITINOP_1277 or sno:Snov_3279

84. UDP-N-acetyl-D-glucosamine:protein-O-beta-N-acetyl-D-glucosaminyl transferase (rxn16520_c), EC 2.4.1.255
   [Protein]-L-serine + UDP-N-acetylglucosamine ⇌ [Protein]-3-O-(N-acetyl-D-glucosaminyl)-L-serine + UDP  (cytosol)
   Genes: pagh:NIES204_14460 or bgm:CAL15_08045 or palc:A0T30_11260

85. 4-amino-4-deoxy-alpha-L-arabinopyranosyl ditrans,octacis-undecaprenyl phosphate:KDO2-lipid A 4-amino-4-deoxy-alpha-L-arabinopyranosyltransferase (rxn16623_c), EC 2.4.2.43
   kdo2-lipid a + Undecaprenyl phosphate alpha-L-Ara4N ⇌ alpha-Kdo-(2->4)-alpha-Kdo-(2->6)-[4-P-L-Ara4N]-lipid A + (2Z,6Z,10Z,14Z,18Z,22Z,26Z,30Z,34E,38E)-3,7,11,15,19,23,27,31,35,39,43-undecamethyltetratetraconta-2,6,10,14,18,22,26,30,34,38,42-undecaen-1-yl phosphate  (cytosol)
   Genes: eame:GXP68_08330

86. Undecaprenyl Phosphate-Alpha-L-Ara4N Transferase (rxn22826_c), EC 2.4.2.43
   Lipid IV(A) + Undecaprenyl phosphate alpha-L-Ara4N ⇌ Lipid IIA + (2Z,6Z,10Z,14Z,18Z,22Z,26Z,30Z,34E,38E)-3,7,11,15,19,23,27,31,35,39,43-undecamethyltetratetraconta-2,6,10,14,18,22,26,30,34,38,42-undecaen-1-yl phosphate  (cytosol)
   Genes: eame:GXP68_08330

87. Undecaprenyl Phosphate-Alpha-L-Ara4N Transferase (rxn22827_c), EC 2.4.2.43
   kdo2-lipid iva + Undecaprenyl phosphate alpha-L-Ara4N ⇌ 4'-alpha-L-Ara4N-alpha-KDO-(2->4)-alpha-KDO-(2->6)-lipid IVA + (2Z,6Z,10Z,14Z,18Z,22Z,26Z,30Z,34E,38E)-3,7,11,15,19,23,27,31,35,39,43-undecamethyltetratetraconta-2,6,10,14,18,22,26,30,34,38,42-undecaen-1-yl phosphate  (cytosol)
   Genes: eame:GXP68_08330

88. GDP-mannose:GlcA-beta-(1->2)-D-Man-alpha-(1->3)-D-Glc-beta-(1->4)-D-Glc-alpha-1-diphospho-ditrans,octacis-undecaprenol 4-beta-mannosyltransferase (rxn16582_c), EC 2.4.1.251
   D-GlcA-beta-(1->2)-D-Man-alpha-(1->3)-D-Glc-beta-(1->4)-D-Glc-alpha-1-diphospho-ditrans,octacis-undecaprenol + GDP-mannose ⇌ D-Man-beta-(1,4)- GlcA-beta-(1,2)-D-Man-alpha-(1,3)-D-Glc-beta-(1,4)-Glc-alpha-1-diphosphoundecaprenol + GDP  (cytosol)
   Genes: mik:FOE78_04005

89. Atp:L-Selenomethione S-Adenosyltransferase (rxn03264_c), EC 2.5.1.6
   H2O + ATP + Selenomethionine ⇌ Se-Adenosylselenomethionine + Phosphate + PPi + H+  (cytosol)
   Genes: eame:GXP68_02805

90. Dolichyl-phosphate-D-mannose:protein O-D-mannosyltransferase (rxn11590_c), EC 2.4.1.109
   Protein serine + Dolichyl phosphate D-mannose ⇌ O-D-Mannosylprotein + H+ + Dolichyl phosphate  (cytosol)
   Genes: sthr:BXT84_12155

91. Fructokinase (rxn33497_c), EC 2.7.1.1, 2.7.1.4
   ATP + D-Fructose ⇌ ADP + H+ + D-fructose-6-phosphate  (cytosol)
   Genes: eame:GXP68_04330

92. Histidinol dehydrogenase (rxn28381_c), EC 1.1.1.23
   H2O + 2 NAD + L-Histidinol ⇌ 2 NADH + 3 H+ + L-Histidine  (cytosol)
   Genes: eame:GXP68_11680

93. Glucose 6-Phosphate Dehydrogenase (G6P-A) (rxn35355_c), EC 1.1.1.49
   NADP + 6-O-phosphonato-alpha-D-glucopyranose ⇌ NADPH + H+ + 6-phospho-D-glucono-1-5-lactone  (cytosol)
   Genes: eame:GXP68_09685

94. Alpha-Amylase, Amy3, Putative / 1,4-Alpha-D-Glucan Glucanohydrolase, Putative (rxn31228_c), EC 3.2.1.1
   Starch ⇌ Dextrin  (cytosol)
   Genes: pdn:HMPREF9137_0421

95. CTP:tRNA cytidylyltransferase (rxn16221_c), EC 2.7.7.72
   tRNA with a 3' cytidine + CTP ⇌ tRNA with a 3' CC + PPi + H+  (cytosol)
   Genes: mkc:kam1_162 or leq:BCB68_06960 or eame:GXP68_02180

96. ATP:tRNA adenylyltransferase (rxn16223_c), EC 2.7.7.72
   tRNA with a 3' CC + ATP ⇌ tRNA with a 3' CCA end + PPi + H+  (cytosol)
   Genes: mkc:kam1_162 or leq:BCB68_06960 or eame:GXP68_02180

97. Protein N6 Octanoyl Lysine Sulfur Sulfurtransferase (rxn31528_c)
   2 S + S-Adenosyl-L-methionine + Protein N6-(octanoyl)lysine ⇌ Protein N6-(lipoyl)lysine + L-Methionine + H+ + 5'-Deoxyadenosine  (cytosol)
   Genes: eame:GXP68_15260

98. Acetaldehyde oxime hydro-lyase (rxn02030_c), EC 4.99.1.5
   Aldoxime ⇌ R-CN + H2O  (cytosol)
   Genes: noh:G5V57_16060

99. Acylphosphatase (rxn34191_c), EC 3.6.1.7
   H2O + 1,3-Bisphospho-D-glycerate → Phosphate + H+ + 3-Phosphoglycerate  (cytosol)
   Genes: rah:Rahaq_1562

100. Nicotinate Nucleotide Pyrophosphate Phosphoribosyltransferase Carboxylating (rxn31437_c)
   H+ + 5 PRPP + 3 Quinolinate → 13 CO + 6 PPi + 3 Nicotinate ribonucleotide  (cytosol)
   Genes: eame:GXP68_17350

101. myristoyl-UDP-glucosyltransferase (monoglucosyl) (rxn10281_c)
   1,2-Diacyl-sn-glycerol ditetradecanoyl + UDP-glucose ⇌ Monoglucosyl-1,2 dimyristoylglycerol + UDP  (cytosol)

102. myristoyl-UDP-glucosyltransferase (diglucosyl) (rxn10272_c)
   UDP-glucose + Monoglucosyl-1,2 dimyristoylglycerol ⇌ Diglucosyl-1,2 dimyristoylglycerol + UDP  (cytosol)

103. alcohol dehydrogenase [NAD(P)+] (rxn36077_c), EC 1.1.1.71
   Fenchyl alcohol + NAD + H+ ⇌ NADH + (S)-(-)-Citronellal  (cytosol)

104. Aldehyde Dehydrogenase [Nad(P)+] (rxn36504_c), EC 1.2.1.5
   (S)-(-)-Citronellal + H2O + NAD ⇌ Decanoate + NADH  (cytosol)

105. Peptidoglycan synthesis (peptidoglycan_rxn)
   Undecaprenyl-diphospho-N-acetylmuramoyl-(N-acetylglucosamine)-L-alanyl-gamma-D-glutamyl-L-lysyl-D-alanyl-D-alanine + Undecaprenyl-diphospho-N-acetylmuramoyl--N-acetylglucosamine-L-ala-D-glu-meso-2-6-diaminopimeloyl-D-ala-D-ala + 4 ATP + H2O → generic peptidoglycan (mass) + Bactoprenyl diphosphate + 0.5 D-Alanine + 4 ADP + 4 Phosphate  (cytosol)

106. Gram positive cell wall biosynthesis (GmPos_cellwall)
   0.05 Teichoic acid + 1.5 generic peptidoglycan (mass) → Cell Wall polymer  (cytosol)

107. DNA replication (dna_rxn)
   dATP + 0.5 dCTP + TTP + 0.5 dGTP + 4 ATP + H2O → DNA replication + 4 ADP + 4 Phosphate + PPi  (cytosol)

108. RNA transcription (rna_rxn)
   0.5 CTP + 0.5 UTP + 2 ATP + 0.5 GTP + H2O → RNA transcription + 2 ADP + 2 Phosphate + PPi  (cytosol)

109. Sodium Pump (rxn18910_c), EC 3.6.3.9, 7.2.2.l
   2 K+ [extracellular] + H2O [extracellular] + ATP [cytosol] + 3 Na+ [extracellular] ⇌ ADP [cytosol] + Phosphate [cytosol] + H+ [cytosol] + 2 K+ [cytosol] + 3 Na+ [cytosol]

110. Teichoic acid biosynthesis (teichoicacid_rxn)
   N-Acetyl-beta-D-mannosaminyl-1,4-N-acetyl-D- glucosaminyldiphosphoundecaprenol + CDPglycerol → CMP + Teichoic acid  (cytosol)

111. Hydrogen selenide:NADP+ oxidoreductase (rxn06418_c), EC 1.8.1.2
   3 H2O + 3 NADPH + Selenide ⇌ 3 NADP + 10 H+ + Selenite  (cytosol)

112. Cytochrome C Oxidase (rxn33884_c), EC 1.7.2.1, 1.9.3.1
   4 Cytochrome c2+ + O2 + 4 H+ ⇌ 4 Cytochrome c3+ + 2 H2O  (cytosol)
   Genes: hhy:Halhy_4875

113. Nitrite:(acceptor) oxidoreductase (rxn14173_c), EC 1.7.99.4
   H2O + Nitrite + 2 Cytochrome c3+ ⇌ Nitrate + 3 H+ + 2 Cytochrome c2+  (cytosol)
   Genes: eame:GXP68_10115 or eame:GXP68_10105 or sec:SCH_1578 or rox:BV494_06780

114. Reduced-Riboflavin:Nad+ Oxidoreductase (rxn08521_c), EC 1.5.1.30, 1.5.1.41
   NADH + 2 H+ + Riboflavin ⇌ Reduced riboflavin + NAD  (cytosol)
   Genes: eame:GXP68_19910

115. reduced-riboflavin:NADP+ oxidoreductase (rxn03976_c), EC 1.5.1.30, 1.5.1.41
   Reduced riboflavin + NADP ⇌ NADPH + 2 H+ + Riboflavin  (cytosol)
   Genes: eame:GXP68_19910

116. cardiolipin synthase (periplasmic, n-C18:0) (rxn08231_c)
   2 Phosphatidylglycerol dioctadecanoyl ⇌ cardiolipin tetraoctadecanoyl + Glycerol  (cytosol)

117. cardiolipin hydrolase (periplasm, n-C18:0) (rxn08224_c)
   cardiolipin tetraoctadecanoyl + H2O ⇌ 1,2-dioctadecanoyl-sn-glycerol 3-phosphate + Phosphatidylglycerol dioctadecanoyl  (cytosol)